Pseudomonas_E_iridis_S13_bc10__testmultiplegenomes_RAST_fbamodel_SEED_model (TheMEMOLab/SalmonMicrobialGenomeAtlas_SMGA): Reactions with no subsystem (part 1 of 3)
Organism: an organism or community that the file does not name
346 reactions and 268 genes.

- FADH2 + Ubiquinone-8 => FAD + H+ + Ubiquinol-8 in the cytosol_0. succinate dehyrdogenase, encoded by Pseudomonas_E_iridis_S13_bc10__testmultiplegenomes.RAST.CDS.2839 or Pseudomonas_E_iridis_S13_bc10__testmultiplegenomes.RAST.CDS.2838.
- Glycolate + Ubiquinone-8 => Glyoxalate + Ubiquinol-8 in the cytosol_0. Glycolate oxidase, encoded by Pseudomonas_E_iridis_S13_bc10__testmultiplegenomes.RAST.CDS.2200 and Pseudomonas_E_iridis_S13_bc10__testmultiplegenomes.RAST.CDS.2201 and Pseudomonas_E_iridis_S13_bc10__testmultiplegenomes.RAST.CDS.2199.
- H2O + NAD + Glyoxalate <=> NADH + 2 H+ + Oxalate in the cytosol_0. aldehyde dehydrogenase (glyoxylate, NAD), encoded by Pseudomonas_E_iridis_S13_bc10__testmultiplegenomes.RAST.CDS.4892 or Pseudomonas_E_iridis_S13_bc10__testmultiplegenomes.RAST.CDS.4705 or Pseudomonas_E_iridis_S13_bc10__testmultiplegenomes.RAST.CDS.5273 or Pseudomonas_E_iridis_S13_bc10__testmultiplegenomes.RAST.CDS.1137.
- NH3 + Glyoxalate => H2O + Iminoglycine in the cytosol_0. RXN-13329, encoded by unknown gene.
- D-glucose-6-phosphate <=> D-fructose-6-phosphate in the cytosol_0. D glucose 6 phosphate aldose ketose isomerase (EC 5.3.1.9), encoded by Pseudomonas_E_iridis_S13_bc10__testmultiplegenomes.RAST.CDS.5467.
- D-mannose-6-phosphate <=> D-fructose-6-phosphate in the cytosol_0. D mannose 6 phosphate aldose ketose isomerase (EC 5.3.1.8), encoded by Pseudomonas_E_iridis_S13_bc10__testmultiplegenomes.RAST.CDS.4554 or Pseudomonas_E_iridis_S13_bc10__testmultiplegenomes.RAST.CDS.3890 or Pseudomonas_E_iridis_S13_bc10__testmultiplegenomes.RAST.CDS.3500.
- NAD + 3-Hydroxyisobutyrate <=> NADH + H+ + 3-Oxo-2-methylpropanoate in the cytosol_0. 3-Hydroxy-2-methylpropanoate:NAD+ oxidoreductase (EC 1.1.1.31), encoded by (Pseudomonas_E_iridis_S13_bc10__testmultiplegenomes.RAST.CDS.616 or Pseudomonas_E_iridis_S13_bc10__testmultiplegenomes.RAST.CDS.4206 or Pseudomonas_E_iridis_S13_bc10__testmultiplegenomes.RAST.CDS.2694) or Pseudomonas_E_iridis_S13_bc10__testmultiplegenomes.RAST.CDS.3746.
- NAD + CoA + 3-Oxo-2-methylpropanoate <=> NADH + CO2 + Propionyl-CoA in the cytosol_0. 2-Methyl-3-oxopropanoate:NAD+ oxidoreductase (CoA-propanoylating) (EC 1.2.1.27), encoded by Pseudomonas_E_iridis_S13_bc10__testmultiplegenomes.RAST.CDS.3747.
- NAD + Dihydrolipoamide <=> NADH + H+ + Lipoamide in the cytosol_0. Dihydrolipoamide:NAD+ oxidoreductase (EC 1.8.1.4), encoded by Pseudomonas_E_iridis_S13_bc10__testmultiplegenomes.RAST.CDS.2833 or Pseudomonas_E_iridis_S13_bc10__testmultiplegenomes.RAST.CDS.4567 or Pseudomonas_E_iridis_S13_bc10__testmultiplegenomes.RAST.CDS.2123.
- NADP + Protein dithiol <=> NADPH + H+ + Protein disulfide in the cytosol_0. protein dithiol NADP plus oxidoreductase (EC 1.8.1.8), encoded by Pseudomonas_E_iridis_S13_bc10__testmultiplegenomes.RAST.CDS.568.
- NADP + H+ + Reducedferredoxin => NADPH + Oxidizedferredoxin in the cytosol_0. Ferredoxin:NADP+ oxidoreductase (EC 1.18.1.2), encoded by Pseudomonas_E_iridis_S13_bc10__testmultiplegenomes.RAST.CDS.3249 or Pseudomonas_E_iridis_S13_bc10__testmultiplegenomes.RAST.CDS.5381.
- 2 H+ + 2 Reducedferredoxin <=> 2 Oxidizedferredoxin + H2 in the cytosol_0. hydrogen ferredoxin oxidoreductase (EC 1.12.7.2, 1.12.99.-), encoded by Pseudomonas_E_iridis_S13_bc10__testmultiplegenomes.RAST.CDS.4620 or Pseudomonas_E_iridis_S13_bc10__testmultiplegenomes.RAST.CDS.1271 or Pseudomonas_E_iridis_S13_bc10__testmultiplegenomes.RAST.CDS.3688 or Pseudomonas_E_iridis_S13_bc10__testmultiplegenomes.RAST.CDS.3689.
- ATP + CoA + fa6 => PPi + AMP + fa6coa in the cytosol_0. FACOAL160(ISO) (EC 6.2.1.3), encoded by Pseudomonas_E_iridis_S13_bc10__testmultiplegenomes.RAST.CDS.138 or Pseudomonas_E_iridis_S13_bc10__testmultiplegenomes.RAST.CDS.1036 or Pseudomonas_E_iridis_S13_bc10__testmultiplegenomes.RAST.CDS.1607 or Pseudomonas_E_iridis_S13_bc10__testmultiplegenomes.RAST.CDS.281 or Pseudomonas_E_iridis_S13_bc10__testmultiplegenomes.RAST.CDS.139.
- Glycerol-3-phosphate + fa6coa => CoA + 1-isohexadecanoyl-sn-glycerol 3-phosphate in the cytosol_0. isohexadecanoyl-glycerol-3-phosphate O-acyltransferase (EC 2.3.1.15), encoded by Pseudomonas_E_iridis_S13_bc10__testmultiplegenomes.RAST.CDS.3355.
- CoA + Myristoyl-ACP <=> Myristoyl-CoA + ACP in the cytosol_0. Acyl carrier protein acetyltransferase, encoded by Pseudomonas_E_iridis_S13_bc10__testmultiplegenomes.RAST.CDS.332 or Pseudomonas_E_iridis_S13_bc10__testmultiplegenomes.RAST.CDS.4942.
- H2O + Myristoyl-CoA => CoA + H+ + Myristic acid in the cytosol_0. myristoyl CoA hydrolase (EC 3.1.2.2), encoded by Pseudomonas_E_iridis_S13_bc10__testmultiplegenomes.RAST.CDS.5361.
- H2O + 2-Acyl-sn-glycero-3-phosphoethanolamine tetradecanoyl <=> H+ + Glycerophosphoethanolamine + Myristic acid in the cytosol_0. Lysophospholipase L2 (2-acylglycerophosphoethanolamine, n-C14:0) (EC 3.1.1.5), encoded by Pseudomonas_E_iridis_S13_bc10__testmultiplegenomes.RAST.CDS.4840 or Pseudomonas_E_iridis_S13_bc10__testmultiplegenomes.RAST.CDS.137.
- H2O + 1-Acyl-sn-glycero-3-phosphoethanolamine hexadec-9-enoyl <=> H+ + Glycerophosphoethanolamine + hexadecenoate in the cytosol_0. Lysophospholipase L1 (2-acylglycerophosphoethanolamine, n-C16:1) (periplasm) (EC 3.1.1.5), encoded by Pseudomonas_E_iridis_S13_bc10__testmultiplegenomes.RAST.CDS.4840 or Pseudomonas_E_iridis_S13_bc10__testmultiplegenomes.RAST.CDS.137.
- H2O + 2-Acyl-sn-glycero-3-phosphoethanolamine dodecanoyl <=> H+ + Glycerophosphoethanolamine + ddca in the cytosol_0. Lysophospholipase L2 (2-acylglycerophosphoethanolamine, n-C12:0) (EC 3.1.1.5), encoded by Pseudomonas_E_iridis_S13_bc10__testmultiplegenomes.RAST.CDS.137 or Pseudomonas_E_iridis_S13_bc10__testmultiplegenomes.RAST.CDS.4840.
- H2O + 2-Acyl-sn-glycero-3-phosphoethanolamine (n-C16:0) <=> H+ + Palmitate + Glycerophosphoethanolamine in the cytosol_0. Lysophospholipase L2 (2-acylglycerophosphoethanolamine, n-C16:0) (EC 3.1.1.5), encoded by Pseudomonas_E_iridis_S13_bc10__testmultiplegenomes.RAST.CDS.137 or Pseudomonas_E_iridis_S13_bc10__testmultiplegenomes.RAST.CDS.4840.
- H2O + 1-hexadecanoyl-sn-glycerol 3-phosphate <=> 2 H+ + Glycerol-3-phosphate + Palmitate in the cytosol_0. Lysophospholipase L1 (2-acylglycerophosphotidate, n-C16:0) (periplasm) (EC 3.1.1.5), encoded by Pseudomonas_E_iridis_S13_bc10__testmultiplegenomes.RAST.CDS.137 or Pseudomonas_E_iridis_S13_bc10__testmultiplegenomes.RAST.CDS.4840.
- Glycerol-3-phosphate + Menaquinone 8 => Glycerone-phosphate + Menaquinol 8 in the cytosol_0. glycerol-3-phosphate dehydrogenase (menaquinone-8) (EC 1.1.99.5), encoded by Pseudomonas_E_iridis_S13_bc10__testmultiplegenomes.RAST.CDS.3729 or Pseudomonas_E_iridis_S13_bc10__testmultiplegenomes.RAST.CDS.5757.
- H2O + Glycerone-phosphate => Phosphate + Glycerone in the cytosol_0. Glycerone phosphate phosphohydrolase (alkaline optimum) (EC 3.1.3.1, 3.1.3.2), encoded by Pseudomonas_E_iridis_S13_bc10__testmultiplegenomes.RAST.CDS.2730 or Pseudomonas_E_iridis_S13_bc10__testmultiplegenomes.RAST.CDS.3112 or Pseudomonas_E_iridis_S13_bc10__testmultiplegenomes.RAST.CDS.3111.
- Fumarate + Menaquinol 8 <=> Succinate + Menaquinone 8 in the cytosol_0. fumarate reductase (EC 1.3.99.1), encoded by Pseudomonas_E_iridis_S13_bc10__testmultiplegenomes.RAST.CDS.2838 and Pseudomonas_E_iridis_S13_bc10__testmultiplegenomes.RAST.CDS.2839.
- Fumarate + 2-Demethylmenaquinol 8 <=> Succinate + 2-Demethylmenaquinone 8 in the cytosol_0. fumarate reductase (EC 1.3.99.1), encoded by Pseudomonas_E_iridis_S13_bc10__testmultiplegenomes.RAST.CDS.2839 and Pseudomonas_E_iridis_S13_bc10__testmultiplegenomes.RAST.CDS.2838.
- NADH + H+ + 2-Demethylmenaquinone 8 => NAD + 2-Demethylmenaquinol 8 in the cytosol_0. quinone reductase (EC 1.6.5.2, 1.6.5.3), encoded by Pseudomonas_E_iridis_S13_bc10__testmultiplegenomes.RAST.CDS.1094 or Pseudomonas_E_iridis_S13_bc10__testmultiplegenomes.RAST.CDS.5445.
- Glycolate + 2-Demethylmenaquinone 8 => Glyoxalate + 2-Demethylmenaquinol 8 in the cytosol_0. Glycolate oxidase, encoded by Pseudomonas_E_iridis_S13_bc10__testmultiplegenomes.RAST.CDS.2199 and Pseudomonas_E_iridis_S13_bc10__testmultiplegenomes.RAST.CDS.2201 and Pseudomonas_E_iridis_S13_bc10__testmultiplegenomes.RAST.CDS.2200.
- 2-Demethylmenaquinone 8 + S-Adenosyl-L-methionine => S-Adenosyl-homocysteine + Menaquinone 8 + H+ in the cytosol_0. S-adenosylmethione:2-demethylmenaquinone methyltransferase, encoded by unknown gene.
- S-Adenosyl-L-methionine + trans-Aconitate <=> S-Adenosyl-homocysteine + (E)-3-(Methoxycarbonyl)pent-2-enedioate in the cytosol_0. S adenosyl L methionine E prop 1 ene 1 2 3 tricarboxylate 2 O methyltransferase (EC 2.1.1.144), encoded by Pseudomonas_E_iridis_S13_bc10__testmultiplegenomes.RAST.CDS.3156 or Pseudomonas_E_iridis_S13_bc10__testmultiplegenomes.RAST.CDS.3122.
- NADH + H+ + Menaquinone 8 => NAD + Menaquinol 8 in the cytosol_0. NADH dehydrogenase (menaquinone-8 & 0 protons) (EC 1.6.5.3), encoded by Pseudomonas_E_iridis_S13_bc10__testmultiplegenomes.RAST.CDS.1094 or Pseudomonas_E_iridis_S13_bc10__testmultiplegenomes.RAST.CDS.5445.
- L-Malate + Menaquinone 8 => Oxaloacetate + Menaquinol 8 in the cytosol_0. Malate dehydrogenase (menaquinone 8 as acceptor) (EC 1.1.99.16), encoded by Pseudomonas_E_iridis_S13_bc10__testmultiplegenomes.RAST.CDS.957 or Pseudomonas_E_iridis_S13_bc10__testmultiplegenomes.RAST.CDS.5554.
- Glycolate + Menaquinone 8 => Glyoxalate + Menaquinol 8 in the cytosol_0. Glycolate oxidase, encoded by Pseudomonas_E_iridis_S13_bc10__testmultiplegenomes.RAST.CDS.2200 and Pseudomonas_E_iridis_S13_bc10__testmultiplegenomes.RAST.CDS.2199 and Pseudomonas_E_iridis_S13_bc10__testmultiplegenomes.RAST.CDS.2201.
- S-Dihydroorotate + Menaquinone 8 => Orotate + Menaquinol 8 in the cytosol_0. dihydroorotic acid (menaquinone-8) (EC 1.3.3.1), encoded by Pseudomonas_E_iridis_S13_bc10__testmultiplegenomes.RAST.CDS.2641.
- 0.135407 GTP + 0.00280616 FMN + 0.184355 L-Proline + 0.427934 L-Alanine + 0.00280616 Co2+ + 0.0311453 Phosphatidylglycerol dioctadecanoyl + 0.00280616 10-Formyltetrahydrofolate + 0.00280616 UDP-N-acetylglucosamine + 0.00280616 GSH + 0.00280616 FAD + 0.00280616 Cu2+ + RNA transcription + 0.00280616 5-Methyltetrahydrofolate + 0.00280616 BIOT + 0.00280616 Fe2+ + 0.00280616 Siroheme + 0.375389 L-Leucine + 0.241799 L-Isoleucine + 0.50987 Glycine + 0.00280616 NAD + 0.00280616 Riboflavin + 0.219088 L-Glutamate + DNA replication + 0.120677 L-Tyrosine + 0.00280616 Sulfate + 0.00280616 Mg + 0.00280616 Calomide + 0.00280616 Putrescine + 0.0131998 TTP + 0.0188386 dGTP + 0.0188386 dCTP + 0.00280616 Ubiquinone-8 + 0.285438 L-Lysine + 0.00280616 Tetrahydrofolate + 35.5403 H2O + 0.00280616 ACP + Protein biosynthesis + 0.00280616 Spermidine + 0.200831 L-Aspartate + 0.0761465 L-Cysteine + 0.00280616 Heme + 0.00280616 S-Adenosyl-L-methionine + 0.0250106 Bactoprenyl diphosphate + 0.00280616 K+ + 0.211073 L-Threonine + 0.0841036 CTP + 0.00280616 Cl- + 0.0908319 UTP + 0.0131998 dATP + 0.0311453 phosphatidylethanolamine dioctadecanoyl + 0.00280616 Pyridoxal phosphate + 0.246697 L-Arginine + 0.00280616 2-Demethylmenaquinone 8 + 0.00280616 Zn2+ + 0.0250106 Peptidoglycan polymer (n subunits) + 40.1102 ATP + 0.00280616 Mn2+ + 0.200831 L-Asparagine + 0.219088 L-Glutamine + 0.0311453 Stearoylcardiolipin (B. subtilis) + 0.127801 L-Methionine + 0.0792636 L-Histidine + 0.154519 L-Phenylalanine + 0.00280616 Menaquinone 8 + 0.00280616 fe3 + 0.00280616 NADP + 0.0472019 L-Tryptophan + 0.00280616 TPP + 0.179456 L-Serine + 0.352233 L-Valine + 0.00280616 Ca2+ + 0.00280616 CoA + 0.0250106 core oligosaccharide lipid A => 0.0250106 Peptidoglycan polymer (n-1 subunits) + 39.9972 Phosphate + 40 ADP + Biomass + 0.00280616 Dimethylbenzimidazole + 40 H+ + 0.484595 PPi + 0.00280616 Cobinamide + 0.00280616 apo-ACP in the cytosol_0. GramNegativeBiomass auto biomass, no gene assigned.
- Undecaprenyl-diphospho-N-acetylmuramoyl--N-acetylglucosamine-L-ala-D-glu-meso-2-6-diaminopimeloyl-D-ala-D-ala + Peptidoglycan polymer (n-1 subunits) <=> Bactoprenyl diphosphate + Peptidoglycan polymer (n subunits) in the cytosol_0. Peptidoglycan subunit synthesis, encoded by Pseudomonas_E_iridis_S13_bc10__testmultiplegenomes.RAST.CDS.4073 or Pseudomonas_E_iridis_S13_bc10__testmultiplegenomes.RAST.CDS.5489.
- Glycerol-3-phosphate + CDP-1,2-diisopentadecanoylglycerol <=> CMP + Diisopentadecanoylphosphatidylglycerophosphate in the cytosol_0. isopentadecanoyl-CDPdiacylglycerol:sn-glycerol-3-phosphate 3-phosphatidyltransferase (EC 2.7.8.5), encoded by Pseudomonas_E_iridis_S13_bc10__testmultiplegenomes.RAST.CDS.1293.
- H2O + Diisopentadecanoylphosphatidylglycerophosphate => Phosphate + H+ + Diisopentadecanoylphosphatidylglycerol in the cytosol_0. isopentadecanoyl-Phosphatidylglycerophosphate phosphohydrolase (EC 3.1.3.27), encoded by Pseudomonas_E_iridis_S13_bc10__testmultiplegenomes.RAST.CDS.5247.
- Glycerol-3-phosphate + fa4coa => CoA + 1-anteisopentadecanoyl-sn-glycerol 3-phosphate in the cytosol_0. anteisopentadecanoyl-glycerol-3-phosphate O-acyltransferase (EC 2.3.1.15), encoded by Pseudomonas_E_iridis_S13_bc10__testmultiplegenomes.RAST.CDS.3355.
- Glycerol-3-phosphate + fa11coa => CoA + 1-isoheptadecanoyl-sn-glycerol 3-phosphate in the cytosol_0. isoheptadecanoyl-glycerol-3-phosphate O-acyltransferase (EC 2.3.1.15), encoded by Pseudomonas_E_iridis_S13_bc10__testmultiplegenomes.RAST.CDS.3355.
- H2O + 2-dodecanoyl-sn-glycerol 3-phosphate <=> 2 H+ + Glycerol-3-phosphate + ddca in the cytosol_0. Lysophospholipase L2 (2-acylglycerophosphotidate, n-C12:0) (EC 3.1.1.5), encoded by Pseudomonas_E_iridis_S13_bc10__testmultiplegenomes.RAST.CDS.137 or Pseudomonas_E_iridis_S13_bc10__testmultiplegenomes.RAST.CDS.4840.
- H2O + 1-dodecanoyl-sn-glycerol 3-phosphate <=> H+ + Glycerol-3-phosphate + ddca in the cytosol_0. Lysophospholipase L1 (2-acylglycerophosphotidate, n-C12:0) (periplasm) (EC 3.1.1.5), encoded by Pseudomonas_E_iridis_S13_bc10__testmultiplegenomes.RAST.CDS.4840 or Pseudomonas_E_iridis_S13_bc10__testmultiplegenomes.RAST.CDS.137.
- H2O + 2-octadec-11-enoyl-sn-glycerol 3-phosphate <=> 2 H+ + Glycerol-3-phosphate + octadecenoate in the cytosol_0. Lysophospholipase L2 (2-acylglycerophosphotidate, n-C18:1) (EC 3.1.1.5), encoded by Pseudomonas_E_iridis_S13_bc10__testmultiplegenomes.RAST.CDS.4840 or Pseudomonas_E_iridis_S13_bc10__testmultiplegenomes.RAST.CDS.137.
- H2O + 1-octadec-11-enoyl-sn-glycerol 3-phosphate <=> 2 H+ + Glycerol-3-phosphate + octadecenoate in the cytosol_0. Lysophospholipase L1 (2-acylglycerophosphotidate, n-C18:1) (periplasm) (EC 3.1.1.5), encoded by Pseudomonas_E_iridis_S13_bc10__testmultiplegenomes.RAST.CDS.4840 or Pseudomonas_E_iridis_S13_bc10__testmultiplegenomes.RAST.CDS.137.
- Glycerol-3-phosphate + CDP-1,2-dianteisopentadecanoylglycerol <=> CMP + Dianteisopentadecanoylphosphatidylglycerophosphate in the cytosol_0. anteisopentadecanoyl-CDPdiacylglycerol:sn-glycerol-3-phosphate 3-phosphatidyltransferase (EC 2.7.8.5), encoded by Pseudomonas_E_iridis_S13_bc10__testmultiplegenomes.RAST.CDS.1293.
- H2O + Dianteisopentadecanoylphosphatidylglycerophosphate => Phosphate + H+ + Dianteisopentadecanoylphosphatidylglycerol in the cytosol_0. anteisopentadecanoyl-Phosphatidylglycerophosphate phosphohydrolase (EC 3.1.3.27), encoded by Pseudomonas_E_iridis_S13_bc10__testmultiplegenomes.RAST.CDS.5247.
- H+ + Glycerol-3-phosphate + Octadecanoyl-ACP => ACP + 1-octadecanoyl-sn-glycerol 3-phosphate in the cytosol_0. glycerol-3-phosphate acyltransferase (C18:0) (EC 2.3.1.15), encoded by Pseudomonas_E_iridis_S13_bc10__testmultiplegenomes.RAST.CDS.3355.
- CoA + H+ + Octodecanoyl-ACP <=> strcoa + ACP in the cytosol_0. stearyl-ACP:[acyl-carrier-protein] transferase (EC 2.3.1.3), encoded by Pseudomonas_E_iridis_S13_bc10__testmultiplegenomes.RAST.CDS.332 or Pseudomonas_E_iridis_S13_bc10__testmultiplegenomes.RAST.CDS.4942.
- ATP + ACP + hexadecenoate => PPi + AMP + 2 H+ + Hexadecenoyl-ACP in the cytosol_0. acyl-[acyl-carrier-protein] synthetase  (n-C16:1) (EC 6.2.1.20), encoded by Pseudomonas_E_iridis_S13_bc10__testmultiplegenomes.RAST.CDS.2781 or (Pseudomonas_E_iridis_S13_bc10__testmultiplegenomes.RAST.CDS.334 or Pseudomonas_E_iridis_S13_bc10__testmultiplegenomes.RAST.CDS.4039 or Pseudomonas_E_iridis_S13_bc10__testmultiplegenomes.RAST.CDS.4038).
- 2 H+ + Glycerol-3-phosphate + Hexadecenoyl-ACP => ACP + 1-hexadec-9-enoyl-sn-glycerol 3-phosphate in the cytosol_0. glycerol-3-phosphate acyltransferase (C16:1) (EC 2.3.1.15), encoded by Pseudomonas_E_iridis_S13_bc10__testmultiplegenomes.RAST.CDS.3355.
- ATP + Palmitate + ACP => PPi + AMP + 2 H+ + Palmitoyl-ACP in the cytosol_0. palmitate acyl carrier protein ligase (EC 6.2.1.20), encoded by Pseudomonas_E_iridis_S13_bc10__testmultiplegenomes.RAST.CDS.2781.
- 2 H+ + Glycerol-3-phosphate + Palmitoyl-ACP => ACP + 1-hexadecanoyl-sn-glycerol 3-phosphate in the cytosol_0. glycerol-3-phosphate acyltransferase (C16:0) (EC 2.3.1.15), encoded by Pseudomonas_E_iridis_S13_bc10__testmultiplegenomes.RAST.CDS.3355 or (Pseudomonas_E_iridis_S13_bc10__testmultiplegenomes.RAST.CDS.4039 or Pseudomonas_E_iridis_S13_bc10__testmultiplegenomes.RAST.CDS.334 or Pseudomonas_E_iridis_S13_bc10__testmultiplegenomes.RAST.CDS.4038).
- ATP + octanoate + ACP => PPi + AMP + H+ + Octanoyl-ACP in the cytosol_0. acyl-[acyl-carrier-protein] synthetase  (n-C8:0) (EC 6.2.1.20, 6.2.1.47), encoded by Pseudomonas_E_iridis_S13_bc10__testmultiplegenomes.RAST.CDS.2781.
- ATP + ddca + ACP => PPi + AMP + H+ + Dodecanoyl-ACP in the cytosol_0. laurate acyl carrier protein ligase (EC 6.2.1.20), encoded by (Pseudomonas_E_iridis_S13_bc10__testmultiplegenomes.RAST.CDS.4038 or Pseudomonas_E_iridis_S13_bc10__testmultiplegenomes.RAST.CDS.4039 or Pseudomonas_E_iridis_S13_bc10__testmultiplegenomes.RAST.CDS.334) or Pseudomonas_E_iridis_S13_bc10__testmultiplegenomes.RAST.CDS.2781.
- Glycerol-3-phosphate + Dodecanoyl-ACP => ACP + 1-dodecanoyl-sn-glycerol 3-phosphate in the cytosol_0. glycerol-3-phosphate acyltransferase (C12:0) (EC 2.3.1.15), encoded by Pseudomonas_E_iridis_S13_bc10__testmultiplegenomes.RAST.CDS.3355 or (Pseudomonas_E_iridis_S13_bc10__testmultiplegenomes.RAST.CDS.4038 or Pseudomonas_E_iridis_S13_bc10__testmultiplegenomes.RAST.CDS.4039 or Pseudomonas_E_iridis_S13_bc10__testmultiplegenomes.RAST.CDS.334).
- ATP + ACP + tetradecenoate => PPi + AMP + 2 H+ + Tetradecenoyl-ACP in the cytosol_0. acyl-[acyl-carrier-protein] synthetase  (n-C14:1) (EC 6.2.1.20), encoded by Pseudomonas_E_iridis_S13_bc10__testmultiplegenomes.RAST.CDS.334 or Pseudomonas_E_iridis_S13_bc10__testmultiplegenomes.RAST.CDS.4039 or Pseudomonas_E_iridis_S13_bc10__testmultiplegenomes.RAST.CDS.4038.
- 2 H+ + Glycerol-3-phosphate + Tetradecenoyl-ACP => ACP + 1-tetradec-7-enoyl-sn-glycerol 3-phosphate in the cytosol_0. glycerol-3-phosphate acyltransferase (C14:1) (EC 2.3.1.15), encoded by Pseudomonas_E_iridis_S13_bc10__testmultiplegenomes.RAST.CDS.3355 or (Pseudomonas_E_iridis_S13_bc10__testmultiplegenomes.RAST.CDS.4039 or Pseudomonas_E_iridis_S13_bc10__testmultiplegenomes.RAST.CDS.334 or Pseudomonas_E_iridis_S13_bc10__testmultiplegenomes.RAST.CDS.4038).
- H2O + 1-tetradec-7-enoyl-sn-glycerol 3-phosphate => 2 H+ + Glycerol-3-phosphate + tetradecenoate in the cytosol_0. Lysophospholipase L1 (2-acylglycerophosphotidate, n-C14:1) (periplasm) (EC 3.1.1.5), encoded by Pseudomonas_E_iridis_S13_bc10__testmultiplegenomes.RAST.CDS.4840 or Pseudomonas_E_iridis_S13_bc10__testmultiplegenomes.RAST.CDS.137.
- Glycerol-3-phosphate + CDP-1,2-dihexadecanoylglycerol <=> CMP + Phosphatidylglycerophosphate dihexadecanoyl in the cytosol_0. Phosphatidylglycerol synthase (n-C16:0) (EC 2.7.8.5), encoded by Pseudomonas_E_iridis_S13_bc10__testmultiplegenomes.RAST.CDS.1293.
- H2O + Phosphatidylglycerophosphate dihexadecanoyl => Phosphate + H+ + Phosphatidylglycerol dihexadecanoyl in the cytosol_0. phosphatidylglycerol phosphate phosphatase (n-C16:0) (EC 3.1.3.27), encoded by Pseudomonas_E_iridis_S13_bc10__testmultiplegenomes.RAST.CDS.5247.
- applipoprotein + Phosphatidylglycerol dihexadecanoyl <=> H+ + Lipoprotein + 2-Acyl-sn-glycero-3-phosphoglycerol hexadecanoyl in the cytosol_0. apolipoprotein N-acyltransferase (phosphatidylglycerol, periplasm), encoded by Pseudomonas_E_iridis_S13_bc10__testmultiplegenomes.RAST.CDS.5310.
- applipoprotein + phosphatidylethanolamine dihexadecanoyl <=> H+ + Lipoprotein + 2-Acyl-sn-glycero-3-phosphoethanolamine (n-C16:0) in the cytosol_0. apolipoprotein N-acyltransferase (phosphatidylethanolamine, periplasm), encoded by Pseudomonas_E_iridis_S13_bc10__testmultiplegenomes.RAST.CDS.5310.
- ATP + Palmitate + 2-Acyl-sn-glycero-3-phosphoethanolamine (n-C16:0) => PPi + AMP + H+ + phosphatidylethanolamine dihexadecanoyl in the cytosol_0. 2-acyl-glycerophospho-ethanolamine acyltransferase (n-C16:0) (EC 2.3.1.40), encoded by Pseudomonas_E_iridis_S13_bc10__testmultiplegenomes.RAST.CDS.2781.
- ATP + Palmitate + 2-Acyl-sn-glycero-3-phosphoglycerol hexadecanoyl => PPi + AMP + H+ + Phosphatidylglycerol dihexadecanoyl in the cytosol_0. 2-acyl-glycerophospho-glycerol acyltransferase (n-C16:0) (EC 2.3.1.40), encoded by Pseudomonas_E_iridis_S13_bc10__testmultiplegenomes.RAST.CDS.2781.
- H2O + 2-Acyl-sn-glycero-3-phosphoglycerol hexadecanoyl <=> H+ + Palmitate + Glycerophosphoglycerol in the cytosol_0. Lysophospholipase L2 (2-acylglycerophosphoglycerol, n-C16:0) (EC 3.1.1.5), encoded by Pseudomonas_E_iridis_S13_bc10__testmultiplegenomes.RAST.CDS.137 or Pseudomonas_E_iridis_S13_bc10__testmultiplegenomes.RAST.CDS.4840.
- H2O + 2-hexadecanoyl-sn-glycerol 3-phosphate <=> 2 H+ + Glycerol-3-phosphate + Palmitate in the cytosol_0. Lysophospholipase L2 (2-acylglycerophosphotidate, n-C16:0) (EC 3.1.1.5), encoded by Pseudomonas_E_iridis_S13_bc10__testmultiplegenomes.RAST.CDS.4840 or Pseudomonas_E_iridis_S13_bc10__testmultiplegenomes.RAST.CDS.137.
- Glycerol-3-phosphate + CDP-1,2-dioctadec-11-enoylglycerol <=> CMP + Phosphatidylglycerophosphate dioctadec-11-enoyl in the cytosol_0. Phosphatidylglycerol synthase (n-C18:1) (EC 2.7.8.5), encoded by Pseudomonas_E_iridis_S13_bc10__testmultiplegenomes.RAST.CDS.1293.
- H2O + Phosphatidylglycerophosphate dioctadec-11-enoyl => Phosphate + H+ + Phosphatidylglycerol dioctadec-11-enoyl in the cytosol_0. phosphatidylglycerol phosphate phosphatase (n-C18:1) (EC 3.1.3.27), encoded by Pseudomonas_E_iridis_S13_bc10__testmultiplegenomes.RAST.CDS.5247.
- H2O + 2-octadecanoyl-sn-glycerol 3-phosphate <=> 2 H+ + Glycerol-3-phosphate + ocdca in the cytosol_0. Lysophospholipase L2 (2-acylglycerophosphotidate, n-C18:0) (EC 3.1.1.5), encoded by Pseudomonas_E_iridis_S13_bc10__testmultiplegenomes.RAST.CDS.4840 or Pseudomonas_E_iridis_S13_bc10__testmultiplegenomes.RAST.CDS.137.
- Glycerol-3-phosphate + fa3coa => CoA + 1-isopentadecanoyl-sn-glycerol 3-phosphate in the cytosol_0. isopentadecanoyl-glycerol-3-phosphate O-acyltransferase (EC 2.3.1.15), encoded by Pseudomonas_E_iridis_S13_bc10__testmultiplegenomes.RAST.CDS.3355.
- H2O + 1-octadecanoyl-sn-glycerol 3-phosphate <=> H+ + Glycerol-3-phosphate + ocdca in the cytosol_0. Lysophospholipase L1 (2-acylglycerophosphotidate, n-C18:0) (periplasm) (EC 3.1.1.5), encoded by Pseudomonas_E_iridis_S13_bc10__testmultiplegenomes.RAST.CDS.4840 or Pseudomonas_E_iridis_S13_bc10__testmultiplegenomes.RAST.CDS.137.
- Glycerol-3-phosphate + CDP-1,2-diisohexadecanoylglycerol <=> CMP + Diisohexadecanoylphosphatidylglycerophosphate in the cytosol_0. isohexadecanoyl-CDPdiacylglycerol:sn-glycerol-3-phosphate 3-phosphatidyltransferase (EC 2.7.8.5), encoded by Pseudomonas_E_iridis_S13_bc10__testmultiplegenomes.RAST.CDS.1293.
- H2O + Diisohexadecanoylphosphatidylglycerophosphate => Phosphate + H+ + Diisohexadecanoylphosphatidylglycerol in the cytosol_0. isohexadecanoyl-Phosphatidylglycerophosphate phosphohydrolase (EC 3.1.3.27), encoded by Pseudomonas_E_iridis_S13_bc10__testmultiplegenomes.RAST.CDS.5247.
- H2O + 2-hexadec-9-enoyl-sn-glycerol 3-phosphate <=> 2 H+ + Glycerol-3-phosphate + hexadecenoate in the cytosol_0. Lysophospholipase L2 (2-acylglycerophosphotidate, n-C16:1) (EC 3.1.1.5), encoded by Pseudomonas_E_iridis_S13_bc10__testmultiplegenomes.RAST.CDS.137 or Pseudomonas_E_iridis_S13_bc10__testmultiplegenomes.RAST.CDS.4840.
- Glycerol-3-phosphate + CDP-1,2-dioctadecanoylglycerol <=> CMP + Phosphatidylglycerophosphate dioctadecanoyl in the cytosol_0. Phosphatidylglycerol synthase (n-C18:0) (EC 2.7.8.5), encoded by Pseudomonas_E_iridis_S13_bc10__testmultiplegenomes.RAST.CDS.1293.
- H2O + Phosphatidylglycerophosphate dioctadecanoyl => Phosphate + H+ + Phosphatidylglycerol dioctadecanoyl in the cytosol_0. phosphatidylglycerol phosphate phosphatase (n-C18:0) (EC 3.1.3.27), encoded by Pseudomonas_E_iridis_S13_bc10__testmultiplegenomes.RAST.CDS.5247.
- 2 Phosphatidylglycerol dioctadecanoyl => Glycerol + Stearoylcardiolipin (B. subtilis) in the cytosol_0. stearoyl-cardiolipin synthase, encoded by unknown gene.
- Glycerol-3-phosphate + Myristoyl-ACP => ACP + 1-tetradecanoyl-sn-glycerol 3-phosphate in the cytosol_0. glycerol-3-phosphate acyltransferase (C14:0) (EC 2.3.1.15), encoded by Pseudomonas_E_iridis_S13_bc10__testmultiplegenomes.RAST.CDS.3355.
- H+ + Myristoyl-ACP + 1-tetradecanoyl-sn-glycerol 3-phosphate => ACP + 1,2-ditetradecanoyl-sn-glycerol 3-phosphate in the cytosol_0. 1-tetradecanoyl-sn-glycerol 3-phosphate O-acyltransferase (n-C14:0) (EC 2.3.1.51), encoded by Pseudomonas_E_iridis_S13_bc10__testmultiplegenomes.RAST.CDS.2691 or Pseudomonas_E_iridis_S13_bc10__testmultiplegenomes.RAST.CDS.3146 or Pseudomonas_E_iridis_S13_bc10__testmultiplegenomes.RAST.CDS.4440.
- CTP + 1,2-ditetradecanoyl-sn-glycerol 3-phosphate => PPi + H+ + CDP-1,2-ditetradecanoylglycerol in the cytosol_0. CDP-diacylglycerol synthetase (n-C14:0) (EC 2.7.7.41), encoded by Pseudomonas_E_iridis_S13_bc10__testmultiplegenomes.RAST.CDS.3332.
- L-Serine + CDP-1,2-ditetradecanoylglycerol => CMP + 2 H+ + phosphatidylserine ditetradecanoyl in the cytosol_0. Phosphatidylserine syntase (n-C14:0) (EC 2.7.8.8), encoded by Pseudomonas_E_iridis_S13_bc10__testmultiplegenomes.RAST.CDS.1553 or Pseudomonas_E_iridis_S13_bc10__testmultiplegenomes.RAST.CDS.5496.
- 2 H+ + phosphatidylserine ditetradecanoyl => CO2 + phosphatidylethanolamine ditetradecanoyl in the cytosol_0. Phosphatidylserine decarboxylase (n-C14:0) (EC 4.1.1.65), encoded by Pseudomonas_E_iridis_S13_bc10__testmultiplegenomes.RAST.CDS.3954.
- Glycerol-3-phosphate + CDP-1,2-ditetradecanoylglycerol <=> CMP + Phosphatidylglycerophosphate ditetradecanoyl in the cytosol_0. Phosphatidylglycerol synthase (n-C14:0) (EC 2.7.8.5), encoded by Pseudomonas_E_iridis_S13_bc10__testmultiplegenomes.RAST.CDS.1293.
- H2O + Phosphatidylglycerophosphate ditetradecanoyl => Phosphate + H+ + Phosphatidylglycerol ditetradecanoyl in the cytosol_0. phosphatidylglycerol phosphate phosphatase (n-C14:0) (EC 3.1.3.27), encoded by Pseudomonas_E_iridis_S13_bc10__testmultiplegenomes.RAST.CDS.5247.
- H2O + 1-tetradecanoyl-sn-glycerol 3-phosphate <=> H+ + Glycerol-3-phosphate + Myristic acid in the cytosol_0. Lysophospholipase L1 (2-acylglycerophosphotidate, n-C14:0) (periplasm) (EC 3.1.1.5), encoded by Pseudomonas_E_iridis_S13_bc10__testmultiplegenomes.RAST.CDS.4840 or Pseudomonas_E_iridis_S13_bc10__testmultiplegenomes.RAST.CDS.137.
- Glycerol-3-phosphate + fa1coa => CoA + 1-isotetradecanoyl-sn-glycerol 3-phosphate in the cytosol_0. isotetradecanoyl-glycerol-3-phosphate O-acyltransferase (EC 2.3.1.15), encoded by Pseudomonas_E_iridis_S13_bc10__testmultiplegenomes.RAST.CDS.3355.
- Glycerol-3-phosphate + Myristoyl-CoA => CoA + 1-tetradecanoyl-sn-glycerol 3-phosphate in the cytosol_0. myristoyl-glycerol-3-phosphate O-acyltransferase (EC 2.3.1.15), encoded by Pseudomonas_E_iridis_S13_bc10__testmultiplegenomes.RAST.CDS.3355.
- 2 H+ + Glycerol-3-phosphate + Octadecenoyl-ACP => ACP + 1-octadec-11-enoyl-sn-glycerol 3-phosphate in the cytosol_0. glycerol-3-phosphate acyltransferase (C18:1) (EC 2.3.1.15), encoded by Pseudomonas_E_iridis_S13_bc10__testmultiplegenomes.RAST.CDS.3355.
- H+ + Octadecenoyl-ACP + 1-octadec-11-enoyl-sn-glycerol 3-phosphate => ACP + 1,2-dioctadec-11-enoyl-sn-glycerol 3-phosphate in the cytosol_0. 1-octadec-7-enoyl-sn-glycerol 3-phosphate O-acyltransferase (n-C18:1) (EC 2.3.1.51), encoded by Pseudomonas_E_iridis_S13_bc10__testmultiplegenomes.RAST.CDS.4440 or Pseudomonas_E_iridis_S13_bc10__testmultiplegenomes.RAST.CDS.2691 or Pseudomonas_E_iridis_S13_bc10__testmultiplegenomes.RAST.CDS.3146.
- ATP + 1,2-Diacyl-sn-glycerol dioctadec-11-enoyl <=> ADP + 1,2-dioctadec-11-enoyl-sn-glycerol 3-phosphate in the cytosol_0. diacylglycerol kinase (n-C18:1) (EC 2.7.1.107), encoded by Pseudomonas_E_iridis_S13_bc10__testmultiplegenomes.RAST.CDS.3251.
- CTP + 1,2-dioctadec-11-enoyl-sn-glycerol 3-phosphate => PPi + H+ + CDP-1,2-dioctadec-11-enoylglycerol in the cytosol_0. CDP-diacylglycerol synthetase (n-C18:1) (EC 2.7.7.41), encoded by Pseudomonas_E_iridis_S13_bc10__testmultiplegenomes.RAST.CDS.3332.
- L-Serine + CDP-1,2-dioctadec-11-enoylglycerol => CMP + 2 H+ + phosphatidylserine dioctadec-11-enoyl in the cytosol_0. Phosphatidylserine syntase (n-C18:1) (EC 2.7.8.8), encoded by Pseudomonas_E_iridis_S13_bc10__testmultiplegenomes.RAST.CDS.1553 or Pseudomonas_E_iridis_S13_bc10__testmultiplegenomes.RAST.CDS.5496.
- 2 H+ + phosphatidylserine dioctadec-11-enoyl => CO2 + phosphatidylethanolamine dioctadec-11-enoyl in the cytosol_0. Phosphatidylserine decarboxylase (n-C18:1) (EC 4.1.1.65), encoded by Pseudomonas_E_iridis_S13_bc10__testmultiplegenomes.RAST.CDS.3954.
- Glycerol-3-phosphate + CDP-1,2-ditetradec-7-enoylglycerol <=> CMP + Phosphatidylglycerophosphate ditetradec-7-enoyl in the cytosol_0. Phosphatidylglycerol synthase (n-C14:1) (EC 2.7.8.5), encoded by Pseudomonas_E_iridis_S13_bc10__testmultiplegenomes.RAST.CDS.1293.
- H2O + Phosphatidylglycerophosphate ditetradec-7-enoyl => Phosphate + H+ + Phosphatidylglycerol ditetradec-7-enoyl in the cytosol_0. phosphatidylglycerol phosphate phosphatase (n-C14:1) (EC 3.1.3.27), encoded by Pseudomonas_E_iridis_S13_bc10__testmultiplegenomes.RAST.CDS.5247.
- H2O + 2-tetradecanoyl-sn-glycerol 3-phosphate <=> 2 H+ + Glycerol-3-phosphate + Myristic acid in the cytosol_0. Lysophospholipase L2 (2-acylglycerophosphotidate, n-C14:0) (EC 3.1.1.5), encoded by Pseudomonas_E_iridis_S13_bc10__testmultiplegenomes.RAST.CDS.4840 or Pseudomonas_E_iridis_S13_bc10__testmultiplegenomes.RAST.CDS.137.
- H2O + Glycerophosphoserine <=> L-Serine + H+ + Glycerol-3-phosphate in the cytosol_0. Glycerophosphodiester phosphodiesterase (Glycerophosphoserine) (EC 3.1.4.46), encoded by Pseudomonas_E_iridis_S13_bc10__testmultiplegenomes.RAST.CDS.636.
- L-Serine + CDP-1,2-diisohexadecanoylglycerol => CMP + 2 H+ + Diisohexadecanoylphosphatidylserine in the cytosol_0. isohexadecanoyl-CDPdiacylglycerol-serine O-phosphatidyltransferase (EC 2.7.8.8), encoded by Pseudomonas_E_iridis_S13_bc10__testmultiplegenomes.RAST.CDS.1553 or Pseudomonas_E_iridis_S13_bc10__testmultiplegenomes.RAST.CDS.5496.
- 2 H+ + Diisohexadecanoylphosphatidylserine => CO2 + Diisohexadecanoylphosphatidylethanolamine in the cytosol_0. isohexadecanoyl-phosphatidylserine decarboxylase (EC 4.1.1.65), encoded by Pseudomonas_E_iridis_S13_bc10__testmultiplegenomes.RAST.CDS.3954.
- L-Serine + CDP-1,2-diisotetradecanoylglycerol => CMP + 2 H+ + Diisotetradecanoylphosphatidylserine in the cytosol_0. isotetradecanoyl-CDPdiacylglycerol-serine O-phosphatidyltransferase (EC 2.7.8.8), encoded by Pseudomonas_E_iridis_S13_bc10__testmultiplegenomes.RAST.CDS.1553 or Pseudomonas_E_iridis_S13_bc10__testmultiplegenomes.RAST.CDS.5496.
- 2 H+ + Diisotetradecanoylphosphatidylserine => CO2 + Diisotetradecanoylphosphatidylethanolamine in the cytosol_0. isotetradecanoyl-phosphatidylserine decarboxylase (EC 4.1.1.65), encoded by Pseudomonas_E_iridis_S13_bc10__testmultiplegenomes.RAST.CDS.3954.
- L-Serine + Homocysteine <=> H2O + Cystathionine in the cytosol_0. L-Serine hydro-lyase (adding homocysteine) (EC 4.2.1.22), encoded by Pseudomonas_E_iridis_S13_bc10__testmultiplegenomes.RAST.CDS.1124 or Pseudomonas_E_iridis_S13_bc10__testmultiplegenomes.RAST.CDS.5351.
- H2O + Cystathionine => NH3 + Pyruvate + Homocysteine in the cytosol_0. Cystathionine L-homocysteine-lyase (deaminating) (EC 4.4.1.8), encoded by Pseudomonas_E_iridis_S13_bc10__testmultiplegenomes.RAST.CDS.1718.
- Pyruvate + UTP => UDP + Phosphoenolpyruvate + H+ in the cytosol_0. UTP pyruvate 2 O phosphotransferase (EC 2.7.1.40), encoded by Pseudomonas_E_iridis_S13_bc10__testmultiplegenomes.RAST.CDS.29 or Pseudomonas_E_iridis_S13_bc10__testmultiplegenomes.RAST.CDS.2857.
- Pyruvate + CTP => Phosphoenolpyruvate + H+ + CDP in the cytosol_0. CTP pyruvate 2 O phosphotransferase (EC 2.7.1.40), encoded by Pseudomonas_E_iridis_S13_bc10__testmultiplegenomes.RAST.CDS.29 or Pseudomonas_E_iridis_S13_bc10__testmultiplegenomes.RAST.CDS.2857.
- L-Serine + CDP-1,2-dihexadec-9-enoylglycerol => CMP + 2 H+ + phosphatidylserine dihexadec-9-enoyl in the cytosol_0. Phosphatidylserine syntase (n-C16:1) (EC 2.7.8.8), encoded by Pseudomonas_E_iridis_S13_bc10__testmultiplegenomes.RAST.CDS.5496 or Pseudomonas_E_iridis_S13_bc10__testmultiplegenomes.RAST.CDS.1553.
- 2 H+ + phosphatidylserine dihexadec-9-enoyl => CO2 + phosphatidylethanolamine dihexadec-9enoyl in the cytosol_0. Phosphatidylserine decarboxylase (n-C16:1) (EC 4.1.1.65), encoded by Pseudomonas_E_iridis_S13_bc10__testmultiplegenomes.RAST.CDS.3954.
- L-Serine + CDP-1,2-dianteisopentadecanoylglycerol => CMP + 2 H+ + Dianteisopentadecanoylphosphatidylserine in the cytosol_0. anteisopentadecanoyl-CDPdiacylglycerol-serine O-phosphatidyltransferase (EC 2.7.8.8), encoded by Pseudomonas_E_iridis_S13_bc10__testmultiplegenomes.RAST.CDS.1553 or Pseudomonas_E_iridis_S13_bc10__testmultiplegenomes.RAST.CDS.5496.
- 2 H+ + Dianteisopentadecanoylphosphatidylserine => CO2 + Dianteisopentadecanoylphosphatidylethanolamine in the cytosol_0. anteisopentadecanoyl-phosphatidylserine decarboxylase (EC 4.1.1.65), encoded by Pseudomonas_E_iridis_S13_bc10__testmultiplegenomes.RAST.CDS.3954.
- L-Serine + CDP-1,2-dianteisoheptadecanoylglycerol => CMP + 2 H+ + Dianteisoheptadecanoylphosphatidylserine in the cytosol_0. anteisoheptadecanoyl-CDPdiacylglycerol-serine O-phosphatidyltransferase (EC 2.7.8.8), encoded by Pseudomonas_E_iridis_S13_bc10__testmultiplegenomes.RAST.CDS.5496 or Pseudomonas_E_iridis_S13_bc10__testmultiplegenomes.RAST.CDS.1553.
- 2 H+ + Dianteisoheptadecanoylphosphatidylserine => CO2 + Dianteisoheptadecanoylphosphatidylethanolamine in the cytosol_0. anteisoheptadecanoyl-phosphatidylserine decarboxylase (EC 4.1.1.65), encoded by Pseudomonas_E_iridis_S13_bc10__testmultiplegenomes.RAST.CDS.3954.
- L-Serine + CDP-1,2-dioctadecanoylglycerol => CMP + 2 H+ + phosphatidylserine dioctadecanoyl in the cytosol_0. Phosphatidylserine syntase (n-C18:0) (EC 2.7.8.8), encoded by Pseudomonas_E_iridis_S13_bc10__testmultiplegenomes.RAST.CDS.5496 or Pseudomonas_E_iridis_S13_bc10__testmultiplegenomes.RAST.CDS.1553.
- 2 H+ + phosphatidylserine dioctadecanoyl => CO2 + phosphatidylethanolamine dioctadecanoyl in the cytosol_0. Phosphatidylserine decarboxylase (n-C18:0) (EC 4.1.1.65), encoded by Pseudomonas_E_iridis_S13_bc10__testmultiplegenomes.RAST.CDS.3954.
- L-Serine + CDP-1,2-didodecanoylglycerol => CMP + 2 H+ + phosphatidylserine didodecanoyl in the cytosol_0. Phosphatidylserine syntase (n-C12:0) (EC 2.7.8.8), encoded by Pseudomonas_E_iridis_S13_bc10__testmultiplegenomes.RAST.CDS.1553 or Pseudomonas_E_iridis_S13_bc10__testmultiplegenomes.RAST.CDS.5496.
- 2 H+ + phosphatidylserine didodecanoyl => CO2 + phosphatidylethanolamine didodecanoyl in the cytosol_0. Phosphatidylserine decarboxylase (n-C12:0) (EC 4.1.1.65), encoded by Pseudomonas_E_iridis_S13_bc10__testmultiplegenomes.RAST.CDS.3954.
- L-Serine + CDP-1,2-diisopentadecanoylglycerol => CMP + 2 H+ + Diisopentadecanoylphosphatidylserine in the cytosol_0. isopentadecanoyl-CDPdiacylglycerol-serine O-phosphatidyltransferase (EC 2.7.8.8), encoded by Pseudomonas_E_iridis_S13_bc10__testmultiplegenomes.RAST.CDS.1553 or Pseudomonas_E_iridis_S13_bc10__testmultiplegenomes.RAST.CDS.5496.
- 2 H+ + Diisopentadecanoylphosphatidylserine => CO2 + Diisopentadecanoylphosphatidylethanolamine in the cytosol_0. isopentadecanoyl-phosphatidylserine decarboxylase (EC 4.1.1.65), encoded by Pseudomonas_E_iridis_S13_bc10__testmultiplegenomes.RAST.CDS.3954.
- L-Serine + CDP-1,2-diisoheptadecanoylglycerol => CMP + 2 H+ + Diisoheptadecanoylphosphatidylserine in the cytosol_0. isoheptadecanoyl-CDPdiacylglycerol-serine O-phosphatidyltransferase (EC 2.7.8.8), encoded by Pseudomonas_E_iridis_S13_bc10__testmultiplegenomes.RAST.CDS.5496 or Pseudomonas_E_iridis_S13_bc10__testmultiplegenomes.RAST.CDS.1553.
- 2 H+ + Diisoheptadecanoylphosphatidylserine => CO2 + Diisoheptadecanoylphosphatidylethanolamine in the cytosol_0. isoheptadecanoyl-phosphatidylserine decarboxylase (EC 4.1.1.65), encoded by Pseudomonas_E_iridis_S13_bc10__testmultiplegenomes.RAST.CDS.3954.